Sulfur metabolism in Granulicella tundricola MP5ACTX9
Subsystem of Path2Models BMID000000141380, a genome-scale metabolic model of Granulicella tundricola MP5ACTX9. It holds 11 reactions and 8 genes.
The model assigns no subsystems; reactions are grouped by the KEGG pathway of their KEGG reaction, so a group may be only a fragment of its pathway. Arrows are two-way because the pipeline did not curate directions.

- acetate + L-cysteine zwitterion <=> O-acetyl-L-serine zwitterion + hydrogen sulfide in the intracellular. O3-acetyl-L-serine:hydrogen-sulfide 2-amino-2-carboxyethyltransferase (EC 2.5.1.47, 2.5.1.49, 2.5.1.65, 4.2.99.8), encoded by AciX9_2862.
- CoA + O-acetyl-L-serine zwitterion <=> acetyl-CoA(4-) + L-serine in the intracellular. acetyl-CoA:L-serine O-acetyltransferase (EC 2.3.1.30), encoded by AciX9_1867.
- 3 H2O + 3 NADP(+) + hydrogen sulfide <=> 3 H(+) + 3 NADPH + HSO(3)(-) in the intracellular. hydrogen-sulfide:NADP+ oxidoreductase (EC 1.8.1.2, 1.8.2.2), encoded by AciX9_0127 or AciX9_2123.
- H(+) + thioredoxin disulfide + adenosine 3',5'-bisphosphate + HSO(3)(-) <=> thioredoxin + 3'-phosphoadenosine-5'-phosphosulfate in the intracellular. adenosine 3',5'-bisphosphate,sulfite:oxidized-thioredoxin oxidoreductase (3'-phosphoadenosine-5'-phosphosulfate -forming) (EC 1.8.4.8), encoded by AciX9_0183.
- H(+) + 3'-phosphoadenosine-5'-phosphosulfate + ADP <=> adenosine 5'-phosphosulfate + ATP in the intracellular. ATP:adenylylsulfate 3'-phosphotransferase (EC 2.7.1.25), encoded by AciX9_0799.
- H(+) + ATP + sulfate <=> diphosphate(3-) + adenosine 5'-phosphosulfate in the intracellular. ATP:sulfate adenylyltransferase (EC 2.7.7.4), encoded by AciX9_0184 or AciX9_0185.
- H2O + 3'-phosphoadenosine-5'-phosphosulfate <=> adenosine 5'-phosphosulfate + phosphate in the intracellular. 3'-Phospho-5'-adenylyl sulfate 3'-phosphohydrolase (EC 3.1.3.7), encoded by AciX9_0799.
- H(+) + sulfate + ADP <=> adenosine 5'-phosphosulfate + phosphate in the intracellular. ADP:sulfate adenylyltransferase (EC 2.7.7.5), encoded by AciX9_0184 or AciX9_0185.
- H2O + adenosine 5'-phosphosulfate <=> 2 H(+) + AMP + sulfate in the intracellular. Adenylylsulfate sulfohydrolase (EC 3.6.2.1), encoded by AciX9_0184 or AciX9_0185.
- 8 H(+) + 3 reduced ferredoxin + HSO(3)(-) <=> 3 oxidized ferredoxin + 3 H2O + hydrogen sulfide in the intracellular. Hydrogen-sulfide:ferredoxin oxidoreductase (EC 1.8.7.1), encoded by AciX9_0127 or AciX9_2123.
- 3 H2O + hydrogen sulfide + an oxidized electron acceptor <=> 6 H(+) + AH2 + HSO(3)(-) in the intracellular. hydrogen-sulfide:acceptor oxidoreductase (EC 1.8.99.1), encoded by AciX9_0127 or AciX9_2123.

Genes: AciX9_0184, AciX9_0185, AciX9_0799, AciX9_2862, AciX9_1867, AciX9_0183, AciX9_0127, AciX9_2123